Glycolysis/gluconeogenesis in Escherichia coli 2875000
Subsystem of AGORA2 Escherichia coli 2875000, a genome-scale metabolic model of Escherichia coli 2875000, version 2.01. It holds 38 reactions and 68 genes.

1. 6-phospho-beta-glucosidase (6PHBG), EC 3.2.1.86
   H2O + Salicin 6-phosphate -> 2-(Hydroxymethyl)phenol + D-Glucose 6-phosphate  (cytosol)
   Genes: WP_001344773.1 or EC2875000_RS14815 or WP_000078722.1 or EC2875000_RS03455 or WP_000012618.1 or WP_001703591.1 or EC2875000_RS07980
   MetaNetX MNXR68225

2. alpha-D-Glucose 6-phosphate ketol-isomerase (G6PI), EC 5.3.1.9
   D-Glucose 6-phosphate <-> beta-D-glucose 6-phosphate  (cytosol)
   Genes: WP_000790009.1 or EC2875000_RS02025
   MetaNetX MNXR69084

3. beta-D-Glucose 6-phosphate ketol-isomerase (G6PI3), EC 5.3.1.9
   beta-D-glucose 6-phosphate <-> D-Fructose 6-phosphate  (cytosol)
   Genes: EC2875000_RS02025 or WP_000790009.1
   MetaNetX MNXR82946

4. Phosphofructokinase (PFK), EC 2.7.1.11
   ATP + D-Fructose 6-phosphate -> ADP + D-Fructose 1,6-bisphosphate + H+  (cytosol)
   Genes: 1116035.3.2025_23.peg or 1116035.3.4498_22.peg
   MetaNetX MNXR102507

5. Fructose-Bisphosphate Aldolase (FBA), EC 4.1.2.13
   D-Fructose 1,6-bisphosphate <-> Dihydroxyacetone phosphate + Glyceraldehyde 3-phosphate  (cytosol)
   Genes: 1116035.3.2390_4.peg or 1116035.3.3341_5.peg or 1116035.3.4021_5.peg
   Rhea 14732; KEGG R01068; MetaNetX MNXR99459

6. Triose-Phosphate Isomerase (TPI), EC 5.3.1.1
   Dihydroxyacetone phosphate <-> Glyceraldehyde 3-phosphate  (cytosol)
   Genes: 1116035.3.4501_45.peg
   KEGG R01015; MetaNetX MNXR104918

7. Glyceraldehyde-3-Phosphate Dehydrogenase (GAPD), EC 1.2.1.12, 1.2.1.59
   Glyceraldehyde 3-phosphate + NAD+ + phosphate <-> 3-Phospho-D-glyceroyl phosphate + H+ + NADH  (cytosol)
   Genes: 1116035.3.1689_11.peg
   Rhea 10303; KEGG R01061; MetaNetX MNXR100040

8. Acylphosphatase (ACYP), EC 3.6.1.7
   3-Phospho-D-glyceroyl phosphate + H2O -> 3-Phospho-D-glycerate + H+ + phosphate  (cytosol)
   Genes: EC2875000_RS17585
   KEGG R01515; MetaNetX MNXR95410

9. Phosphoglycerate Kinase (PGK), EC 2.7.2.3
   3-Phospho-D-glycerate + ATP <-> 3-Phospho-D-glyceroyl phosphate + ADP  (cytosol)
   Genes: 1116035.3.3342_30.peg
   Rhea 14804; KEGG R01512; MetaNetX MNXR102538

10. Diphosphoglyceromutase (DPGM), EC 5.4.2.4
   3-Phospho-D-glyceroyl phosphate <-> 2,3-bisphosphonato-D-glycerate(5-) + H+  (cytosol)
   Genes: EC2875000_RS12465
   MetaNetX MNXR97765

11. Phosphoglycerate Mutase (PGM), EC 5.4.2.1, 5.4.2.11, 5.4.2.12
   D-Glycerate 2-phosphate <-> 3-Phospho-D-glycerate  (cytosol)
   Genes: 1116035.3.5048_33.peg or 1116035.3.942_33.peg
   Rhea 15904; KEGG R01518; MetaNetX MNXR102547

12. Fructose-Bisphosphatase (FBP), EC 3.1.3.11
   D-Fructose 1,6-bisphosphate + H2O -> D-Fructose 6-phosphate + phosphate  (cytosol)
   Genes: 1116035.3.3346_10.peg or 1116035.3.4507_10.peg or 1116035.3.4845_8.peg
   MetaNetX MNXR99465

13. Glucose-6-Phosphate Isomerase (PGI), EC 5.3.1.9
   D-Glucose 6-phosphate <-> D-Fructose 6-phosphate  (cytosol)
   Genes: 1116035.3.4603_27.peg
   MetaNetX MNXR102535

14. phosphoglucomutase (PGMT2), EC 5.4.2.2
   beta D-Glucose 1-phosphate <-> beta-D-glucose 6-phosphate  (cytosol)
   Genes: (EC2875000_RS15875 or WP_000775799.1) or (EC2875000_RS15875 or WP_000775799.1)
   MetaNetX MNXR6562

15. Phosphoglucomutase (PGMT), EC 5.4.2.2, 5.4.2.5, 5.4.2.8
   D-Glucose 1-phosphate <-> D-Glucose 6-phosphate  (cytosol)
   Genes: (EC2875000_RS19225 or WP_001295675.1) or (WP_000775799.1 or EC2875000_RS15875)
   KEGG R08639; MetaNetX MNXR102548

16. Salicin 6 phosphate glucohydrolase (6PHBG2), EC 3.2.1.86
   H2O + Salicin 6-phosphate -> 2-(Hydroxymethyl)phenol + beta-D-glucose 6-phosphate  (cytosol)
   Genes: EC2875000_RS09020 or (WP_000012618.1 or WP_001703591.1 or EC2875000_RS07980 or EC2875000_RS14815 or WP_001344773.1 or WP_000078722.1 or EC2875000_RS03455) or (WP_001344773.1 or WP_000078722.1 or EC2875000_RS14815 or EC2875000_RS03455 or EC2875000_RS07980 or WP_000012618.1 or WP_001703591.1)
   MetaNetX MNXR54928

17. Arbutin 6-phosphate glucohydrolase (AB6PGH), EC 3.2.1.86
   Arbutin 6-phosphate + H2O -> D-Glucose 6-phosphate + Hydroquinone  (cytosol)
   Genes: EC2875000_RS07980 or WP_000012618.1 or WP_001703591.1 or WP_001344773.1 or WP_000078722.1 or EC2875000_RS14815 or EC2875000_RS03455
   MetaNetX MNXR80352

18. Arbutin 6-phosphate glucohydrolase (AB6PGH2), EC 3.2.1.86
   Arbutin 6-phosphate + H2O -> beta-D-glucose 6-phosphate + Hydroquinone  (cytosol)
   Genes: EC2875000_RS09020 or (WP_000078722.1 or WP_001344773.1 or EC2875000_RS14815 or EC2875000_RS03455 or EC2875000_RS07980 or WP_000012618.1 or WP_001703591.1) or (EC2875000_RS03455 or WP_001344773.1 or EC2875000_RS14815 or WP_000078722.1 or EC2875000_RS07980 or WP_001703591.1 or WP_000012618.1)
   MetaNetX MNXR79708

19. alpha-D-Hexose 1-phosphate 1,6-phosphomutase (AHPPM)
   alpha-D-Hexose 1-phosphate <-> alpha-D-Hexose 6-phosphate  (cytosol)
   Genes: WP_000775799.1 or EC2875000_RS15875

20. alcohol dehydrogenase (ethanol) (ALCD2x), EC 1.1.1.1, 1.1.1.71
   Ethanol + NAD+ <-> Acetaldehyde + H+ + NADH  (cytosol)
   Genes: (EC2875000_RS16250 or WP_000737340.1 or EC2875000_RS00795 or EC2875000_RS15020 or EC2875000_RS20920 or WP_001349988.1 or EC2875000_RS04085) or (EC2875000_RS16250 or WP_000737340.1 or EC2875000_RS00795 or EC2875000_RS15020 or EC2875000_RS20920 or EC2875000_RS04085 or WP_001349988.1)
   Rhea 25293; KEGG R00754; MetaNetX MNXR95725

21. Aldehyde Dehydrogenase (Acetaldehyde, NAD) (ALDD2x), EC 1.2.1.3, 1.2.1.5
   Acetaldehyde + H2O + NAD+ -> Acetate + 2 H+ + NADH  (cytosol)
   Genes: WP_000183978.1 or WP_000115948.1 or WP_000153502.1 or WP_001075711.1
   Rhea 25297; KEGG R00710; MetaNetX MNXR95749

22. Acetyl Coenzyme A Synthetase (ACS), EC 6.2.1.1
   Acetate + ATP + CoA -> Acetyl-CoA + AMP + Diphosphate  (cytosol)
   Genes: WP_001472719.1 or EC2875000_RS01800
   Rhea 23179; KEGG R00235; MetaNetX MNXR95413

23. pyruvate dehydrogenase (dihydrolipoamide) reversible (PDHbr), EC 2.3.1.12
   S-Acetyldihydrolipoamide + CoA <-> Acetyl-CoA + dihydrolipoamide  (cytosol)
   Genes: EC2875000_RS21890
   MetaNetX MNXR55828

24. pyruvate dehydrogenase (dihydrolipoamide dehydrogenase) (PDHc), EC 1.8.1.4
   dihydrolipoamide + NAD+ -> H+ + lipoamide + NADH  (cytosol)
   Genes: EC2875000_RS21885 or EC2875000_RS21885 or EC2875000_RS21035
   MetaNetX MNXR55548

25. aldehyde dehydrogenase D glyceraldehyde NAD (ALDD8x)
   D-Glyceraldehyde + H2O + NAD+ -> D-glycerate + 2 H+ + NADH  (cytosol)
   Genes: WP_000115948.1 or WP_000153502.1 or WP_000183978.1 or WP_001075711.1

26. 6-phospho-beta-glucosidase (BGLA1), EC 3.2.1.86
   6-Phospho-beta-D-glucosyl-(1,4)-D-glucose + H2O -> D-Glucose 6-phosphate + D-glucose  (cytosol)
   Genes: (EC2875000_RS07980 or WP_001703591.1 or WP_000012618.1 or EC2875000_RS03455 or WP_001344773.1 or WP_000078722.1 or EC2875000_RS14815) or (EC2875000_RS03455 or EC2875000_RS14815 or WP_001344773.1 or WP_000078722.1 or WP_001703591.1 or WP_000012618.1 or EC2875000_RS07980)
   MetaNetX MNXR93692

27. aldose 1-epimerase (glucose), reversible (GALM1r), EC 5.1.3.3
   beta D-glucose <-> D-glucose  (cytosol)
   Genes: (EC2875000_RS18890 or WP_001167553.1) or EC2875000_RS18875
   MetaNetX MNXR93728

28. Hexokinase (D-Glucose:ATP) (HEX1), EC 2.7.1.1, 2.7.1.2
   ATP + D-glucose -> ADP + D-Glucose 6-phosphate + H+  (cytosol)
   Genes: EC2875000_RS10655 or WP_000170349.1
   Rhea 17828; KEGG R00299; MetaNetX MNXR100612

29. Enolase (ENO), EC 4.2.1.11
   D-Glycerate 2-phosphate <-> H2O + Phosphoenolpyruvate  (cytosol)
   Genes: 1116035.3.3162_3.peg
   Rhea 10167; KEGG R00658; MetaNetX MNXR97932

30. Pyruvate Kinase (PYK), EC 2.7.1.40
   ADP + H+ + Phosphoenolpyruvate -> ATP + Pyruvate  (cytosol)
   Genes: 1116035.3.1977_36.peg or 1116035.3.2131_36.peg
   Rhea 18160; KEGG R00200; MetaNetX MNXR103371

31. L-Lactate Dehydrogenase (LDH_L), EC 1.1.1.27
   L-lactate + NAD+ <-> H+ + NADH + Pyruvate  (cytosol)
   Genes: EC2875000_RS04005 or EC2875000_RS04005
   Rhea 23447; KEGG R00703; MetaNetX MNXR101040

32. phosphoenolpyruvate synthase (PPS), EC 2.7.9.2
   ATP + H2O + Pyruvate -> AMP + 2 H+ + Phosphoenolpyruvate + phosphate  (cytosol)
   Genes: WP_000069375.1 or EC2875000_RS14030
   MetaNetX MNXR4414

33. fructose-1-phosphate kinase (FRUK), EC 2.7.1.56
   ATP + D-Fructose 1-phosphate -> ADP + D-Fructose 1,6-bisphosphate + H+  (cytosol)
   Genes: (unknown gene and (WP_000091263.1 or EC2875000_RS11845)) or (EC2875000_RS18885 or WP_001702974.1)
   MetaNetX MNXR2301

34. Glucose-1-phosphatase, irreversible (G1PPi)
   D-Glucose 1-phosphate + H2O -> D-glucose + phosphate  (cytosol)
   Genes: EC2875000_RS17420 or WP_001703939.1

35. glucose-1-phosphate adenylyltransferase (GLGC), EC 2.7.7.27
   ATP + D-Glucose 1-phosphate + H+ -> ADP alpha-D-glucoside(2-) + Diphosphate  (cytosol)
   Genes: unknown gene and (EC2875000_RS04990 or WP_000253975.1)
   MetaNetX MNXR33815

36. ATPD-glucose 6-phosphotransferase (HEXb), EC 2.7.1.1
   ATP + beta D-glucose -> ADP + beta-D-glucose 6-phosphate + H+  (cytosol)
   Genes: WP_000170349.1 or EC2875000_RS10655
   MetaNetX MNXR5673

37. 3-Phospho-D-erythronate hydro-lyase (PEHL)
   3-Phospho-D-erythronate <-> H2O + Phosphoenol-4-deoxy-3-tetrulosonate  (cytosol)
   Genes: WP_001703454.1 or EC2875000_RS11440

38. Phosphofructokinase (PFK_2), EC 2.7.1.11
   ATP + D-Tagatose 6-phosphate -> ADP + H+ + D-Tagatose 1,6-biphosphate  (cytosol)
   Genes: ((WP_000091263.1 or EC2875000_RS11845) and unknown gene) or EC2875000_RS02520 or (WP_001702974.1 or EC2875000_RS18885)
   MetaNetX MNXR4173

Genes: WP_001344773.1, EC2875000_RS14815, WP_000078722.1, EC2875000_RS03455, WP_000012618.1, WP_001703591.1, EC2875000_RS07980, EC2875000_RS09020, WP_001472719.1, EC2875000_RS01800, EC2875000_RS17585, WP_000775799.1, EC2875000_RS15875, EC2875000_RS16250, WP_000737340.1, EC2875000_RS00795, EC2875000_RS15020, EC2875000_RS20920, WP_001349988.1, EC2875000_RS04085, WP_000183978.1, WP_000115948.1, WP_000153502.1, WP_001075711.1, EC2875000_RS12465, 1116035.3.3162_3.peg, 1116035.3.2390_4.peg, 1116035.3.3341_5.peg, 1116035.3.4021_5.peg, 1116035.3.3346_10.peg, 1116035.3.4507_10.peg, 1116035.3.4845_8.peg, WP_000091263.1, EC2875000_RS11845, EC2875000_RS18885, WP_001702974.1, EC2875000_RS17420, WP_001703939.1, WP_000790009.1, EC2875000_RS02025, EC2875000_RS18890, WP_001167553.1, EC2875000_RS18875, 1116035.3.1689_11.peg, EC2875000_RS04990, WP_000253975.1, EC2875000_RS10655, WP_000170349.1, EC2875000_RS04005, EC2875000_RS21890, EC2875000_RS21885, EC2875000_RS21035, WP_001703454.1, EC2875000_RS11440, 1116035.3.2025_23.peg, 1116035.3.4498_22.peg, EC2875000_RS02520, 1116035.3.4603_27.peg, 1116035.3.3342_30.peg, 1116035.3.5048_33.peg, 1116035.3.942_33.peg, EC2875000_RS19225, WP_001295675.1, WP_000069375.1, EC2875000_RS14030, 1116035.3.1977_36.peg, 1116035.3.2131_36.peg, 1116035.3.4501_45.peg